A KEGG organism pathway
Organism: Listeria monocytogenes EGD (serotype 1/2a) (Prokaryotes > Bacteria > Bacilli > Listeria)
Projected from a reference pathway through KEGG orthologs, so not all of it need apply to this organism.

Reaction sequence 1
Step 1: ADP => dADP. dADP + Thioredoxin disulfide + H2O <=> Thioredoxin + ADP (R02017, EC 1.17.4.1). Catalysed by ribonucleoside-diphosphate reductase alpha chain: LMON_2231; ribonucleoside-diphosphate reductase beta chain: nrdF (LMON_2230).
Step 2: dADP <=> dATP. ATP + dADP <=> ADP + dATP (R01137, EC 2.7.4.6). Catalysed by nucleoside-diphosphate kinase: ndk (LMON_1997).
Step 3: New starting compound: GDP => dGDP. dGDP + Thioredoxin disulfide + H2O <=> GDP + Thioredoxin (R02019, EC 1.17.4.1). Catalysed by ribonucleoside-diphosphate reductase alpha chain: LMON_2231; ribonucleoside-diphosphate reductase beta chain: nrdF.
Step 4: dGDP <=> dGTP. ATP + dGDP <=> ADP + dGTP (R01857, EC 2.7.4.6). Catalysed by nucleoside-diphosphate kinase: ndk.
Step 5: New starting compound: CDP => dCDP. dCDP + Thioredoxin disulfide + H2O <=> Thioredoxin + CDP (R02024, EC 1.17.4.1). Catalysed by ribonucleoside-diphosphate reductase alpha chain: LMON_2231; ribonucleoside-diphosphate reductase beta chain: nrdF.
Step 6: dCDP <=> dCTP. ATP + dCDP <=> ADP + dCTP (R02326, EC 2.7.4.6). Catalysed by nucleoside-diphosphate kinase: ndk.
Step 7: New starting compound: UDP <=> dUDP. dUDP + Thioredoxin disulfide + H2O <=> Thioredoxin + UDP (R02018, EC 1.17.4.1). Catalysed by ribonucleoside-diphosphate reductase alpha chain: LMON_2231; ribonucleoside-diphosphate reductase beta chain: nrdF.
Step 8: dUDP <=> dUTP. ATP + dUDP <=> ADP + dUTP (R02331, EC 2.7.4.6). Catalysed by nucleoside-diphosphate kinase: ndk.

Reaction sequence 2
Step 1: UDP <=> dUDP. Reaction R02018 (LMON_2231, nrdF), as in step 7 of reaction sequence 1.
Step 2: dUDP <=> dUTP. Reaction R02331 (ndk), as in step 8 of reaction sequence 1.
Step 3: dUTP => dUMP. dUTP + H2O <=> dUMP + Diphosphate (R02100, EC 3.6.1.23). Catalysed by dUTP diphosphatase: LMON_1758.
Step 4: dUMP => dTMP. dUMP + 5,10-Methylenetetrahydrofolate <=> Dihydrofolate + dTMP (R02101, EC 2.1.1.45). Catalysed by thymidylate synthase: thyA (LMON_1943).
Step 5: dTMP => dTDP. ATP + dTMP <=> ADP + dTDP (R02094, EC 2.7.4.9). Catalysed by dTMP kinase: tmk (LMON_2716).
Step 6: dTDP <=> dTTP. ATP + dTDP <=> ADP + dTTP (R02093, EC 2.7.4.6). Catalysed by nucleoside-diphosphate kinase: ndk.

Reaction sequence 3
Step 1: IMP => Xanthosine 5'-phosphate. IMP + NAD+ + H2O <=> Xanthosine 5'-phosphate + NADH + H+ (R01130, EC 1.1.1.205). Catalysed by IMP dehydrogenase: LMON_0131, guaB (LMON_2780).
Step 2: Xanthosine 5'-phosphate => GMP. ATP + Xanthosine 5'-phosphate + Ammonia <=> AMP + Diphosphate + GMP (R01230, EC 6.3.5.2). Catalysed by GMP synthase (glutamine-hydrolysing): guaA (LMON_1106). Alternatively: ATP + Xanthosine 5'-phosphate + L-Glutamine + H2O <=> AMP + Diphosphate + GMP + L-Glutamate (R01231, EC 6.3.5.2). Catalysed by GMP synthase (glutamine-hydrolysing): guaA.
Step 3: GMP <=> GDP. ATP + GMP <=> ADP + GDP (R00332, EC 2.7.4.8). Catalysed by guanylate kinase: gmk (LMON_1895).
Step 4: GDP <=> GTP. ATP + GDP <=> ADP + GTP (R00330, EC 2.7.4.6). Catalysed by nucleoside-diphosphate kinase: ndk.

Reaction sequence 4
Step 1: UMP <=> UDP. ATP + UMP <=> ADP + UDP (R00158, EC 2.7.4.22). Catalysed by uridylate kinase: pyrH (LMON_1376).
Step 2: UDP <=> UTP. ATP + UDP <=> ADP + UTP (R00156, EC 2.7.4.6). Catalysed by nucleoside-diphosphate kinase: ndk.
Step 3: UTP => CTP. ATP + UTP + Ammonia <=> ADP + Orthophosphate + CTP (R00571, EC 6.3.4.2). Catalysed by CTP synthase: pyrG (LMON_2574). Alternatively: ATP + UTP + L-Glutamine + H2O <=> ADP + Orthophosphate + CTP + L-Glutamate (R00573, EC 6.3.4.2). Catalysed by CTP synthase: pyrG.
Step 4: CTP <=> CDP. ATP + CDP <=> ADP + CTP (R00570, EC 2.7.4.6). Catalysed by nucleoside-diphosphate kinase: ndk.

Reaction sequence 5
Step 1: IMP => N6-(1,2-Dicarboxyethyl)-AMP. GTP + IMP + L-Aspartate <=> GDP + Orthophosphate + N6-(1,2-Dicarboxyethyl)-AMP (R01135, EC 6.3.4.4). Catalysed by adenylosuccinate synthase: purA (LMON_0057).
Step 2: N6-(1,2-Dicarboxyethyl)-AMP => AMP. N6-(1,2-Dicarboxyethyl)-AMP <=> Fumarate + AMP (R01083, EC 4.3.2.2). Catalysed by adenylosuccinate lyase: purB (LMON_1840).
Step 3: AMP <=> ADP. ATP + AMP <=> 2 ADP (R00127, EC 2.7.4.3). Catalysed by adenylate kinase: adk (LMON_2632).
Step 4: ADP <=> ATP. ATP + NDP <=> ADP + Nucleoside triphosphate (R00331, EC 2.7.4.6). Catalysed by nucleoside-diphosphate kinase: ndk.

Further reactions
* Inosine <=> Hypoxanthine. Inosine + Orthophosphate <=> Hypoxanthine + alpha-D-Ribose 1-phosphate (R01863, EC 2.4.2.1). Catalysed by purine-nucleoside phosphorylase: pnp (LMON_2023); purine-nucleoside phosphorylase: deoD (LMON_1924).
* Guanosine <=> Guanine. Guanosine + Orthophosphate <=> Guanine + alpha-D-Ribose 1-phosphate (R02147, EC 2.4.2.1). Catalysed by purine-nucleoside phosphorylase: pnp; purine-nucleoside phosphorylase: deoD.
* Adenine <=> AMP. AMP + Diphosphate <=> Adenine + 5-Phospho-alpha-D-ribose 1-diphosphate (R00190, EC 2.4.2.7). Catalysed by adenine phosphoribosyltransferase: apt (LMON_1590).
* Adenine => Hypoxanthine. Adenine + H2O <=> Hypoxanthine + Ammonia (R01244, EC 3.5.4.2). Catalysed by adenine deaminase: adeC (LMON_1808).
* Hypoxanthine => IMP. IMP + Diphosphate <=> Hypoxanthine + 5-Phospho-alpha-D-ribose 1-diphosphate (R01132, EC 2.4.2.8). Catalysed by bifunctional protein TilS/HprT: LMON_0217.
* dGTP => Deoxyguanosine. dGTP + H2O <=> Deoxyguanosine + Triphosphate (R01856, EC 3.1.5.1). Catalysed by dGTPase: LMON_2680.
* Deoxyguanosine <=> Guanine. Deoxyguanosine + Orthophosphate <=> Guanine + 2-Deoxy-D-ribose 1-phosphate (R01969, EC 2.4.2.1). Catalysed by purine-nucleoside phosphorylase: pnp; purine-nucleoside phosphorylase: deoD.
* Guanine => GMP. GMP + Diphosphate <=> Guanine + 5-Phospho-alpha-D-ribose 1-diphosphate (R01229, EC 2.4.2.22, 2.4.2.8). Catalysed by xanthine phosphoribosyltransferase: LMON_1953; bifunctional protein TilS/HprT: LMON_0217.
* dGMP <=> dGDP. ATP + dGMP <=> ADP + dGDP (R02090, EC 2.7.4.8). Catalysed by guanylate kinase: gmk.
* Uracil => UMP. UMP + Diphosphate <=> Uracil + 5-Phospho-alpha-D-ribose 1-diphosphate (R00966, EC 2.4.2.9). Catalysed by uracil phosphoribosyltransferase: upp (LMON_2552); pyrimidine operon attenuation protein / uracil phosphoribosyltransferase: pyrR (LMON_1908).
* Uridine => UMP. ATP + Uridine <=> ADP + UMP (R00964, EC 2.7.1.48). Catalysed by uridine kinase: udk (LMON_1562).
* Uridine => UMP. GTP + Uridine <=> GDP + UMP (R00968, EC 2.7.1.48). Catalysed by uridine kinase: udk.
* Uridine <=> Uracil. Uridine + Orthophosphate <=> Uracil + alpha-D-Ribose 1-phosphate (R01876, EC 2.4.2.2). Catalysed by pyrimidine-nucleoside phosphorylase: pdp (LMON_2064).
* Cytidine => CMP. ATP + Cytidine <=> ADP + CMP (R00513, EC 2.7.1.48). Catalysed by uridine kinase: udk.
* CMP <=> CDP. ATP + CMP <=> ADP + CDP (R00512, EC 2.7.4.25). Catalysed by CMP/dCMP kinase: cmk (LMON_2008).
* Cytidine => CMP. GTP + Cytidine <=> GDP + CMP (R00517, EC 2.7.1.48). Catalysed by uridine kinase: udk.
* Cytidine => Uridine. Cytidine + H2O <=> Uridine + Ammonia (R01878, EC 3.5.4.5). Catalysed by cytidine deaminase: LMON_1526.
* Cytidine <=> Cytosine. Cytidine + Orthophosphate <=> Cytosine + alpha-D-Ribose 1-phosphate (R02296, EC 2.4.2.2). Catalysed by pyrimidine-nucleoside phosphorylase: pdp.
* dCMP => dUMP. dCMP + H2O <=> dUMP + Ammonia (R01663, EC 3.5.4.12). Catalysed by dCMP deaminase: comEB (LMON_1547).
* dUMP => dUDP. ATP + dUMP <=> ADP + dUDP (R02098, EC 2.7.4.9). Catalysed by dTMP kinase: tmk.
* Deoxyuridine => dUMP. ATP + Deoxyuridine <=> ADP + dUMP (R02099, EC 2.7.1.21). Catalysed by thymidine kinase: LMON_2559.
* dCMP <=> dCDP. ATP + dCMP <=> ADP + dCDP (R01665, EC 2.7.4.25). Catalysed by CMP/dCMP kinase: cmk.
* Deoxycytidine => Deoxyuridine. Deoxycytidine + H2O <=> Deoxyuridine + Ammonia (R02485, EC 3.5.4.5). Catalysed by cytidine deaminase: LMON_1526.
* Thymidine => dTMP. ATP + Thymidine <=> ADP + dTMP (R01567, EC 2.7.1.21). Catalysed by thymidine kinase: LMON_2559.
* Thymidine <=> Thymine. Thymidine + Orthophosphate <=> Thymine + 2-Deoxy-D-ribose 1-phosphate (R01570, EC 2.4.2.2). Catalysed by pyrimidine-nucleoside phosphorylase: pdp.
* Adenosine <=> Adenine. Adenosine + Orthophosphate <=> Adenine + alpha-D-Ribose 1-phosphate (R01561, EC 2.4.2.1). Catalysed by purine-nucleoside phosphorylase: pnp; purine-nucleoside phosphorylase: deoD.
* Xanthine => Xanthosine 5'-phosphate. Xanthosine 5'-phosphate + Diphosphate <=> Xanthine + 5-Phospho-alpha-D-ribose 1-diphosphate (R02142, EC 2.4.2.22, 2.4.2.8). Catalysed by xanthine phosphoribosyltransferase: LMON_1953; bifunctional protein TilS/HprT: LMON_0217.
* Xanthosine <=> Xanthine. Xanthosine + Orthophosphate <=> Xanthine + alpha-D-Ribose 1-phosphate (R02297, EC 2.4.2.1). Catalysed by purine-nucleoside phosphorylase: pnp; purine-nucleoside phosphorylase: deoD.
* ATP => dATP. ATP + Formate <=> dATP + CO2 + H2O (R11634, EC 1.1.98.6). Catalysed by ribonucleoside-triphosphate reductase (formate): LMON_0277.
* GTP => dGTP. GTP + Formate <=> dGTP + CO2 + H2O (R11633, EC 1.1.98.6). Catalysed by ribonucleoside-triphosphate reductase (formate): LMON_0277.
* UTP => dUTP. UTP + Formate <=> dUTP + CO2 + H2O (R11635, EC 1.1.98.6). Catalysed by ribonucleoside-triphosphate reductase (formate): LMON_0277.
* CTP => dCTP. CTP + Formate <=> dCTP + CO2 + H2O (R11636, EC 1.1.98.6). Catalysed by ribonucleoside-triphosphate reductase (formate): LMON_0277.
* XTP => Xanthosine 5'-phosphate. XTP + H2O <=> Xanthosine 5'-phosphate + Diphosphate (R02720, EC 3.6.1.66). Catalysed by XTP/dITP diphosphohydrolase: LMON_1234.
* dIDP <=> dITP. ATP + dIDP <=> ADP + dITP (R03530, EC 2.7.4.6). Catalysed by nucleoside-diphosphate kinase: ndk.
* dITP => 2'-Deoxyinosine 5'-phosphate. dITP + H2O <=> 2'-Deoxyinosine 5'-phosphate + Diphosphate (R03531, EC 3.6.1.66). Catalysed by XTP/dITP diphosphohydrolase: LMON_1234.
* Deoxyinosine <=> Hypoxanthine. Deoxyinosine + Orthophosphate <=> Hypoxanthine + 2-Deoxy-D-ribose 1-phosphate (R02748, EC 2.4.2.1). Catalysed by purine-nucleoside phosphorylase: pnp; purine-nucleoside phosphorylase: deoD.
* IDP <=> ITP. ATP + IDP <=> ADP + ITP (R00722, EC 2.7.4.6). Catalysed by nucleoside-diphosphate kinase: ndk.
* dAMP <=> dADP. ATP + dAMP <=> ADP + dADP (R01547, EC 2.7.4.3). Catalysed by adenylate kinase: adk.
* Deoxyadenosine <=> Adenine. Deoxyadenosine + Orthophosphate <=> Adenine + 2-Deoxy-D-ribose 1-phosphate (R02557, EC 2.4.2.1). Catalysed by purine-nucleoside phosphorylase: pnp; purine-nucleoside phosphorylase: deoD.

The pathway described above: Nucleotide metabolism - Listeria monocytogenes EGD (serotype 1/2a)
KEGG pathway lmod01232
Class: Pathway map

Modules complete in this genome
* Adenine ribonucleotide biosynthesis, IMP => ADP,ATP (M00049)
* Guanine ribonucleotide biosynthesis, IMP => GDP,GTP (M00050)
* Pyrimidine ribonucleotide biosynthesis, UMP => UDP/UTP,CDP/CTP (M00052)
* Deoxyribonucleotide biosynthesis, ADP/GDP/CDP/UDP => dATP/dGTP/dCTP/dUTP (M00053)
* Pyrimidine deoxyribonucleotide biosynthesis, UDP => dTTP (M00938)
